A KEGG organism pathway
Organism: Sphingopyxis sp. J-6 (Prokaryotes > Bacteria > Alphaproteobacteria > Sphingopyxis) (part 3 of 8)
Projected from a reference pathway through KEGG orthologs, so not all of it need apply to this organism.

Reaction sequence 29:
(4) From the substrate of step 2: Glycine + Tetrahydrofolate <=> Ammonia + 5,10-Methylenetetrahydrofolate. Glycine + Tetrahydrofolate + NAD+ <=> 5,10-Methylenetetrahydrofolate + Ammonia + CO2 + NADH + H+ (R01221, EC 1.4.1.27). Catalysed by glycine cleavage system P protein (glycine dehydrogenase) subunit 1: gcvPA; glycine cleavage system P protein (glycine dehydrogenase) subunit 2: gcvPB; dihydrolipoyl dehydrogenase: lpdA; glycine cleavage system T protein (aminomethyltransferase): gcvT; glycine cleavage system H protein: gcvH (V6U71_05575).

Reaction sequence 30:
(1) 3-Methyl-2-oxobutanoic acid + Acetyl-CoA <=> alpha-Isopropylmalate. alpha-Isopropylmalate + CoA <=> Acetyl-CoA + 3-Methyl-2-oxobutanoic acid + H2O (R01213, EC 2.3.3.13). Catalysed by 2-isopropylmalate synthase: leuA (V6U71_06945).
(2) alpha-Isopropylmalate => (2R,3S)-3-Isopropylmalate. alpha-Isopropylmalate <=> 2-Isopropylmaleate + H2O (R03968, EC 4.2.1.33). Catalysed by 3-isopropylmalate/(R)-2-methylmalate dehydratase large subunit: leuC (V6U71_01980), leuC (V6U71_04260), leuC (V6U71_05830); 3-isopropylmalate/(R)-2-methylmalate dehydratase small subunit: leuD (V6U71_01985), leuD (V6U71_04265), leuD (V6U71_05835). Then: (2R,3S)-3-Isopropylmalate <=> 2-Isopropylmaleate + H2O (R04001, EC 4.2.1.33). Catalysed by 3-isopropylmalate/(R)-2-methylmalate dehydratase large subunit: leuC; 3-isopropylmalate/(R)-2-methylmalate dehydratase small subunit: leuD.
(3) (2R,3S)-3-Isopropylmalate <=> 4-Methyl-2-oxopentanoate. (2R,3S)-3-Isopropylmalate + NAD+ <=> (2S)-2-Isopropyl-3-oxosuccinate + NADH + H+ (R04426, EC 1.1.1.85). Catalysed by 3-isopropylmalate dehydrogenase: leuB (V6U71_10145). Then: 4-Methyl-2-oxopentanoate + CO2 <=> (2S)-2-Isopropyl-3-oxosuccinate (R01652). Non-enzymatic.

Reaction sequence 31 (genes listed for only part of it):
(1) Acetyl-CoA <=> Malonyl-CoA. ATP + Acetyl-CoA + HCO3- <=> ADP + Orthophosphate + Malonyl-CoA (R00742, EC 6.4.1.2). Catalysed by acetyl-CoA carboxylase, biotin carboxylase subunit: V6U71_05015, accC (V6U71_06220), V6U71_14840; acetyl-CoA carboxylase carboxyl transferase subunit alpha: V6U71_02245; acetyl-CoA carboxylase carboxyl transferase subunit beta: accD (V6U71_09795); acetyl-CoA carboxylase biotin carboxyl carrier protein: V6U71_05010, accB (V6U71_06225), V6U71_12330, V6U71_14845.
(2) Malonyl-CoA <=> Malonyl-[acyl-carrier protein]. Malonyl-CoA + Acyl-carrier protein <=> CoA + Malonyl-[acyl-carrier protein] (R01626, EC 2.3.1.39). Catalysed by [acyl-carrier-protein] S-malonyltransferase: fabD (V6U71_05445), V6U71_21060.
(3) From the substrate of step 1: Acetyl-CoA <=> Acetyl-[acyl-carrier protein]. Reaction R01624. No gene is listed for this step.
(4) Acetyl-[acyl-carrier protein] + Malonyl-[acyl-carrier protein] <=> Acetoacetyl-[acp]. Reaction R04355 (fabF), as in step 1 of reaction sequence 1.
* Alternative to steps 3-4: Acetyl-CoA + Malonyl-[acyl-carrier protein] <=> Acetoacetyl-[acp]. Acetyl-CoA + Malonyl-[acyl-carrier protein] <=> Acetoacetyl-[acp] + CoA + CO2 (R10707, EC 2.3.1.180). Catalysed by 3-oxoacyl-[acyl-carrier-protein] synthase III: V6U71_11655, V6U71_12000.

Reaction sequence 32:
(1) Octanoyl-[acp] <=> [Lipoyl-carrier protein E2]-N6-octanoyl-L-lysine. Octanoyl-[acp] + Lipoyl-carrier protein E2 <=> [Lipoyl-carrier protein E2]-N6-octanoyl-L-lysine + Acyl-carrier protein (R12427, EC 2.3.1.181). Catalysed by lipoyl(octanoyl) transferase: lipB (V6U71_10635).
(2) [Lipoyl-carrier protein E2]-N6-octanoyl-L-lysine <=> Enzyme N6-(dihydrolipoyl)lysine. [Lipoyl-carrier protein E2]-N6-octanoyl-L-lysine + [Fe-S] cluster scaffold protein carrying a [4Fe-4S]2+ cluster + 2 S-Adenosyl-L-methionine + 2 Reduced [2Fe-2S] ferredoxin + 8 H+ <=> Enzyme N6-(dihydrolipoyl)lysine + [Fe-S] cluster scaffold protein + 2 Hydrogen sulfide + 4 Fe2+ + 2 L-Methionine + 2 5'-Deoxyadenosine + 2 Oxidized [2Fe-2S] ferredoxin (R12423, EC 2.8.1.8). Catalysed by lipoyl synthase: lipA (V6U71_09905).
(3) From the substrate of step 1: Octanoyl-[acp] <=> [Glycine cleavage system H]-N6-octanoyl-L-lysine. Octanoyl-[acp] + Glycine cleavage system H <=> [Glycine cleavage system H]-N6-octanoyl-L-lysine + Acyl-carrier protein (R12428, EC 2.3.1.181). Catalysed by lipoyl(octanoyl) transferase: lipB.
(4) [Glycine cleavage system H]-N6-octanoyl-L-lysine <=> Dihydrolipoylprotein. [Glycine cleavage system H]-N6-octanoyl-L-lysine + [Fe-S] cluster scaffold protein carrying a [4Fe-4S]2+ cluster + 2 S-Adenosyl-L-methionine + 2 Reduced [2Fe-2S] ferredoxin + 8 H+ <=> Dihydrolipoylprotein + [Fe-S] cluster scaffold protein + 2 Hydrogen sulfide + 4 Fe2+ + 2 L-Methionine + 2 5'-Deoxyadenosine + 2 Oxidized [2Fe-2S] ferredoxin (R12424, EC 2.8.1.8). Catalysed by lipoyl synthase: lipA.

Reaction sequence 33:
(1) Lycopene <=> gamma-Carotene (R05341, EC 5.5.1.19). Catalysed by lycopene beta-cyclase: crtY (V6U71_16520).
(2) gamma-Carotene <=> beta-Carotene (R03824, EC 5.5.1.19). Catalysed by lycopene beta-cyclase: crtY.
(3) beta-Carotene => beta-Cryptoxanthin. beta-Carotene + 2 Reduced ferredoxin + H+ + Oxygen <=> beta-Cryptoxanthin + 2 Oxidized ferredoxin + H2O (R07558, EC 1.14.15.24). Catalysed by beta-carotene 3-hydroxylase: V6U71_01975.
(4) beta-Cryptoxanthin => Zeaxanthin. beta-Cryptoxanthin + 2 Reduced ferredoxin + H+ + Oxygen <=> Zeaxanthin + 2 Oxidized ferredoxin + H2O (R07559, EC 1.14.15.24). Catalysed by beta-carotene 3-hydroxylase: V6U71_01975.

Reaction sequence 34:
(1) 3-Phospho-D-glycerate <=> 3-Phosphonooxypyruvate. 3-Phospho-D-glycerate + NAD+ <=> 3-Phosphonooxypyruvate + NADH + H+ (R01513, EC 1.1.1.95). Catalysed by D-3-phosphoglycerate dehydrogenase / 2-oxoglutarate reductase: serA (V6U71_02620).
(2) 3-Phosphonooxypyruvate <=> O-Phospho-L-serine. O-Phospho-L-serine + 2-Oxoglutarate <=> 3-Phosphonooxypyruvate + L-Glutamate (R04173, EC 2.6.1.52). Catalysed by phosphoserine aminotransferase: V6U71_02625.
(3) O-Phospho-L-serine <=> L-Serine. O-Phospho-L-serine + H2O <=> L-Serine + Orthophosphate (R00582, EC 3.1.3.3). Catalysed by phosphoserine phosphatase: serB (V6U71_07035).

Reaction sequence 35:
(1) Chorismate <=> Prephenate (R01715, EC 5.4.99.5). Catalysed by chorismate mutase: V6U71_11320.
(2) Prephenate <=> Phenylpyruvate. Prephenate <=> Phenylpyruvate + H2O + CO2 (R01373, EC 4.2.1.51). Catalysed by prephenate dehydratase: V6U71_02650.
(3) Phenylpyruvate <=> L-Phenylalanine. L-Phenylalanine + 2-Oxoglutarate <=> Phenylpyruvate + L-Glutamate (R00694, EC 2.6.1.1, 2.6.1.57, 2.6.1.9). Catalysed by aspartate aminotransferase: V6U71_17410; histidinol-phosphate aminotransferase: hisC; aromatic-amino-acid transaminase: V6U71_16160.

Reaction sequence 36:
(1) Chorismate <=> Prephenate. Reaction R01715 (V6U71_11320), as in step 1 of reaction sequence 35.
(2) Prephenate <=> L-Arogenate. Oxaloacetate + L-Arogenate <=> L-Aspartate + Prephenate (R01731, EC 2.6.1.57). Catalysed by aromatic-amino-acid transaminase: V6U71_16160.
(3) L-Arogenate <=> L-Tyrosine. L-Arogenate + NAD+ <=> L-Tyrosine + CO2 + NADH + H+ (R00732, EC 1.3.1.43). Catalysed by cyclohexadieny/prephenate dehydrogenase: V6U71_19760.

Reaction sequence 37:
(1) L-Glutamate <=> L-Glutamyl 5-phosphate. ATP + L-Glutamate <=> ADP + L-Glutamyl 5-phosphate (R00239, EC 2.7.2.11). Catalysed by glutamate 5-kinase: proB (V6U71_01425).
(2) L-Glutamyl 5-phosphate <=> L-Glutamate 5-semialdehyde. L-Glutamate 5-semialdehyde + Orthophosphate + NADP+ <=> L-Glutamyl 5-phosphate + NADPH + H+ (R03313, EC 1.2.1.41). Catalysed by glutamate-5-semialdehyde dehydrogenase: V6U71_17685.
(3) L-Glutamate 5-semialdehyde <=> (S)-1-Pyrroline-5-carboxylate. L-Glutamate 5-semialdehyde <=> (S)-1-Pyrroline-5-carboxylate + H2O (R03314). Non-enzymatic.
(4) (S)-1-Pyrroline-5-carboxylate <=> L-Proline. L-Proline + NADP+ <=> (S)-1-Pyrroline-5-carboxylate + NADPH + H+ (R01251, EC 1.5.1.2). Catalysed by pyrroline-5-carboxylate reductase: proC (V6U71_12430), proC (V6U71_14675).

Reaction sequence 38:
(1) Triacylglycerol <=> 1,2-Diacyl-sn-glycerol. Triacylglycerol + H2O <=> 1,2-Diacyl-sn-glycerol + Fatty acid (R02250, EC 3.1.1.3). Catalysed by TAG lipase / steryl ester hydrolase / phospholipase A2 / LPA acyltransferase: V6U71_02435.
(2) 1,2-Diacyl-sn-glycerol <=> 1-Acylglycerol. 1,2-Diacyl-sn-glycerol + H2O <=> 1-Acylglycerol + Fatty acid (R02687, EC 3.1.1.3). Catalysed by TAG lipase / steryl ester hydrolase / phospholipase A2 / LPA acyltransferase: V6U71_02435.
(3) 1-Acylglycerol <=> Glycerol. 1-Acylglycerol + H2O <=> Glycerol + Fatty acid (R01351, EC 3.1.1.23). Catalysed by acylglycerol lipase: V6U71_02440.

Reaction sequence 39:
(1) Propanoyl-CoA <=> (S)-Methylmalonyl-CoA. ATP + Propanoyl-CoA + HCO3- <=> ADP + Orthophosphate + (S)-Methylmalonyl-CoA (R01859, EC 6.4.1.3). Catalysed by propionyl-CoA carboxylase alpha subunit: V6U71_08960; propionyl-CoA carboxylase beta subunit: V6U71_08915.
(2) (S)-Methylmalonyl-CoA <=> (R)-Methylmalonyl-CoA. (R)-Methylmalonyl-CoA <=> (S)-Methylmalonyl-CoA (R02765, EC 5.1.99.1). Catalysed by methylmalonyl-CoA/ethylmalonyl-CoA epimerase: mce (V6U71_08925).
(3) (R)-Methylmalonyl-CoA <=> Succinyl-CoA (R00833, EC 5.4.99.2). Catalysed by methylmalonyl-CoA mutase: scpA (V6U71_08930).

Reaction sequence 40:
(1) Nitrate <=> Nitrite. Nitrite + Acceptor + H2O <=> Nitrate + Reduced acceptor (R00798, EC 1.7.99.-). Catalysed by assimilatory nitrate reductase catalytic subunit: V6U71_06010.
(2) Nitrite <=> Ammonia. Ammonia + 3 NAD+ + 2 H2O <=> Nitrite + 3 NADH + 3 H+ (R00787, EC 1.7.1.4). Catalysed by nitrite reductase [NAD(P)H] small subunit: nirD (V6U71_06015); nitrite reductase [NAD(P)H] large subunit: nirB (V6U71_06020). Alternatively: Ammonia + 3 NADP+ + 2 H2O <=> Nitrite + 3 NADPH + 3 H+ (R00789, EC 1.7.1.4). Catalysed by nitrite reductase [NAD(P)H] small subunit: nirD; nitrite reductase [NAD(P)H] large subunit: nirB.

Reaction sequence 41:
(1) Pyruvate + Thiamin diphosphate => 2-(alpha-Hydroxyethyl)thiamine diphosphate. Pyruvate + Thiamin diphosphate <=> 2-(alpha-Hydroxyethyl)thiamine diphosphate + CO2 (R00014, EC 1.2.4.1, 2.2.1.6). Catalysed by pyruvate dehydrogenase E1 component subunit alpha: pdhA (V6U71_11255); pyruvate dehydrogenase E1 component subunit beta: V6U71_11250; acetolactate synthase I/II/III large subunit: V6U71_00675, V6U71_03015, ilvB; acetolactate synthase I/III small subunit: ilvN.
(2) 2-(alpha-Hydroxyethyl)thiamine diphosphate + Enzyme N6-(lipoyl)lysine <=> [Dihydrolipoyllysine-residue acetyltransferase] S-acetyldihydrolipoyllysine + Thiamin diphosphate (R03270, EC 1.2.4.1). Catalysed by pyruvate dehydrogenase E1 component subunit alpha: pdhA; pyruvate dehydrogenase E1 component subunit beta: V6U71_11250.
(3) [Dihydrolipoyllysine-residue acetyltransferase] S-acetyldihydrolipoyllysine => Acetyl-CoA + Enzyme N6-(dihydrolipoyl)lysine. Acetyl-CoA + Enzyme N6-(dihydrolipoyl)lysine <=> CoA + [Dihydrolipoyllysine-residue acetyltransferase] S-acetyldihydrolipoyllysine (R02569, EC 2.3.1.12). Catalysed by pyruvate dehydrogenase E2 component (dihydrolipoyllysine-residue acetyltransferase): V6U71_09040.
* Alternative to steps 1-3: Pyruvate <=> Acetyl-CoA. Pyruvate + CoA + NAD+ <=> Acetyl-CoA + CO2 + NADH + H+ (R00209, EC 1.2.1.104). Catalysed by pyruvate dehydrogenase E1 component subunit alpha: pdhA; pyruvate dehydrogenase E1 component subunit beta: V6U71_11250; dihydrolipoyl dehydrogenase: lpdA; pyruvate dehydrogenase E2 component (dihydrolipoyllysine-residue acetyltransferase): V6U71_09040. Alternatively: 2 Reduced ferredoxin + Acetyl-CoA + CO2 + 2 H+ <=> 2 Oxidized ferredoxin + Pyruvate + CoA (R01196, EC 1.2.7.11). Catalysed by 2-oxoglutarate/2-oxoacid ferredoxin oxidoreductase subunit alpha: V6U71_09530; 2-oxoglutarate/2-oxoacid ferredoxin oxidoreductase subunit beta: V6U71_09535.
(4) Enzyme N6-(dihydrolipoyl)lysine <=> Enzyme N6-(lipoyl)lysine. Reaction R07618 (lpdA), as in step 6 of reaction sequence 3.

Reaction sequence 42:
(1) Phosphatidate <=> CDP-diacylglycerol. CTP + Phosphatidate <=> Diphosphate + CDP-diacylglycerol (R01799, EC 2.7.7.41). Catalysed by phosphatidate cytidylyltransferase: V6U71_14555.
(2) CDP-diacylglycerol <=> Phosphatidylserine. CDP-diacylglycerol + L-Serine <=> CMP + Phosphatidylserine (R01800, EC 2.7.8.8). Catalysed by CDP-diacylglycerol---serine O-phosphatidyltransferase: V6U71_14590.
(3) Phosphatidylserine <=> Phosphatidylethanolamine. Phosphatidylserine <=> Phosphatidylethanolamine + CO2 (R02055, EC 4.1.1.65). Catalysed by phosphatidylserine decarboxylase: asd (V6U71_13330), V6U71_14595.

Reaction sequence 43:
(1) Carbamoyl phosphate + L-Ornithine <=> L-Citrulline. Carbamoyl phosphate + L-Ornithine <=> Orthophosphate + L-Citrulline (R01398, EC 2.1.3.3). Catalysed by ornithine carbamoyltransferase: argF (V6U71_10665).
(2) L-Citrulline + L-Aspartate <=> N-(L-Arginino)succinate. ATP + L-Citrulline + L-Aspartate <=> AMP + Diphosphate + N-(L-Arginino)succinate (R01954, EC 6.3.4.5). Catalysed by argininosuccinate synthase: V6U71_15590.
(3) N-(L-Arginino)succinate <=> L-Arginine + Fumarate. N-(L-Arginino)succinate <=> Fumarate + L-Arginine (R01086, EC 4.3.2.1). Catalysed by argininosuccinate lyase: argH (V6U71_02495).

Reaction sequence 44:
(1) D-Arginine <=> 5-Guanidino-2-oxopentanoate. D-Arginine + Acceptor + H2O <=> 5-Guanidino-2-oxopentanoate + Ammonia + Reduced acceptor (R11018, EC 1.4.99.6). Catalysed by D-arginine dehydrogenase: V6U71_08360, V6U71_10010.
(2) 5-Guanidino-2-oxopentanoate <=> L-Arginine. 5-Guanidino-2-oxopentanoate + NADH + H+ + Ammonia <=> L-Arginine + NAD+ + H2O (R11031, EC 1.4.1.25). Catalysed by L-arginine dehydrogenase: V6U71_04295. Alternatively: 5-Guanidino-2-oxopentanoate + NADPH + H+ + Ammonia <=> L-Arginine + NADP+ + H2O (R11032, EC 1.4.1.25). Catalysed by L-arginine dehydrogenase: V6U71_04295.

Reaction sequence 45:
(1) D-Fructose 6-phosphate <=> D-Mannose 6-phosphate. D-Mannose 6-phosphate <=> D-Fructose 6-phosphate (R00772, EC 5.3.1.8). Catalysed by mannose-6-phosphate isomerase: V6U71_01765, V6U71_13335.
(2) D-Mannose 6-phosphate <=> D-Mannose 1-phosphate (R01818, EC 5.4.2.8). Catalysed by phosphomannomutase: V6U71_20400.
(3) D-Mannose 1-phosphate <=> GDP-mannose. GTP + D-Mannose 1-phosphate <=> Diphosphate + GDP-mannose (R00885, EC 2.7.7.13). Catalysed by mannose-1-phosphate guanylyltransferase: V6U71_10990, V6U71_13290.

Reaction sequence 46:
(1) L-Serine <=> O-Acetyl-L-serine. L-Serine + Acetyl-CoA <=> O-Acetyl-L-serine + CoA (R00586, EC 2.3.1.30). Catalysed by serine O-acetyltransferase: epsC (V6U71_11240).
(2) O-Acetyl-L-serine + Hydrogen sulfide <=> L-Cysteine. O-Acetyl-L-serine + Hydrogen sulfide <=> L-Cysteine + Acetate (R00897, EC 2.5.1.47). Catalysed by cysteine synthase: V6U71_05460, cysK (V6U71_09675).

Reaction sequence 47:
(1) L-Arginine <=> L-Ornithine. L-Arginine + H2O <=> L-Ornithine + Urea (R00551, EC 3.5.3.1). Catalysed by arginase: rocF (V6U71_02705), speB (V6U71_06715).
(2) L-Ornithine <=> Putrescine. L-Ornithine <=> Putrescine + CO2 (R00670, EC 4.1.1.17). Catalysed by ornithine decarboxylase: V6U71_08755.

Reaction sequence 48:
(1) L-Glutamate <=> gamma-L-Glutamyl-L-cysteine. ATP + L-Glutamate + L-Cysteine <=> ADP + Orthophosphate + gamma-L-Glutamyl-L-cysteine (R00894, EC 6.3.2.2). Catalysed by glutamate---cysteine ligase: V6U71_18315.
(2) gamma-L-Glutamyl-L-cysteine <=> Glutathione. ATP + gamma-L-Glutamyl-L-cysteine + Glycine <=> ADP + Orthophosphate + Glutathione (R00497, EC 6.3.2.3). Catalysed by glutathione synthase: gshB (V6U71_04755).

Reaction sequence 49:
(1) (S)-Malate <=> Pyruvate + CO2. (S)-Malate + NADP+ <=> Pyruvate + CO2 + NADPH + H+ (R00216, EC 1.1.1.40). Catalysed by malate dehydrogenase (oxaloacetate-decarboxylating)(NADP+): V6U71_20265.
(2) Pyruvate <=> Phosphoenolpyruvate. ATP + Pyruvate + Orthophosphate <=> AMP + Phosphoenolpyruvate + Diphosphate (R00206, EC 2.7.9.1). Catalysed by pyruvate, orthophosphate dikinase: V6U71_05005, ppdK (V6U71_07795), V6U71_12335.

Reaction sequence 50:
(1) L-Proline <=> (S)-1-Pyrroline-5-carboxylate. L-Proline + Quinone <=> (S)-1-Pyrroline-5-carboxylate + Hydroquinone (R01253, EC 1.5.5.2). Catalysed by RHH-type transcriptional regulator, proline utilization regulon repressor / proline dehydrogenase / delta 1-pyrroline-5-carboxylate dehydrogenase: putA (V6U71_18725).
(2) (S)-1-Pyrroline-5-carboxylate <=> L-Glutamate 5-semialdehyde. L-Glutamate 5-semialdehyde <=> (S)-1-Pyrroline-5-carboxylate + H2O (R03314). Non-enzymatic.
(3) L-Glutamate 5-semialdehyde <=> L-Glutamate. L-Glutamate 5-semialdehyde + NADP+ + H2O <=> L-Glutamate + NADPH + H+ (R13148, EC 1.2.1.88). Catalysed by RHH-type transcriptional regulator, proline utilization regulon repressor / proline dehydrogenase / delta 1-pyrroline-5-carboxylate dehydrogenase: putA.

Reaction sequence 51:
(1) UDP-glucose <=> UDP-glucuronate. UDP-glucose + H2O + 2 NAD+ <=> UDP-glucuronate + 2 NADH + 2 H+ (R00286, EC 1.1.1.22). Catalysed by UDPglucose 6-dehydrogenase: V6U71_18970.
(2) UDP-glucuronate <=> UDP-D-galacturonate (R01385, EC 5.1.3.6). Catalysed by UDP-glucuronate 4-epimerase: V6U71_12135.

Reaction sequence 52:
(1) UDP-N-acetyl-alpha-D-glucosamine <=> UDP-N-acetyl-D-mannosamine (R00420, EC 5.1.3.14). Catalysed by UDP-N-acetylglucosamine 2-epimerase (non-hydrolysing): wecB (V6U71_12130).
(2) UDP-N-acetyl-D-mannosamine <=> UDP-N-acetyl-D-mannosaminouronate. UDP-N-acetyl-D-mannosamine + 2 NAD+ + H2O <=> UDP-N-acetyl-D-mannosaminouronate + 2 NADH + 2 H+ (R03317, EC 1.1.1.336). Catalysed by UDP-N-acetyl-D-mannosaminuronic acid dehydrogenase: wecC (V6U71_12125).

Reaction sequence 53 (genes listed for only part of it):
(1) CO2 + D-Ribulose 1,5-bisphosphate <=> 3-Phospho-D-glycerate. Reaction R00024. No gene is listed for this step.
(2) 3-Phospho-D-glycerate <=> 3-Phospho-D-glyceroyl phosphate. Reaction R01512 (V6U71_10420), as in step 4 of reaction sequence 9.
(3) 3-Phospho-D-glyceroyl phosphate <=> D-Glyceraldehyde 3-phosphate. Reaction R01061 (gap), as in step 5 of reaction sequence 9.
(4) D-Glyceraldehyde 3-phosphate <=> Glycerone phosphate. Reaction R01015 (tpiA), as in step 6 of reaction sequence 9.
(5) D-Glyceraldehyde 3-phosphate + Glycerone phosphate <=> D-Fructose 1,6-bisphosphate. Reaction R01068 (V6U71_10410), as in step 7 of reaction sequence 9.
(6) D-Fructose 1,6-bisphosphate <=> D-Fructose 6-phosphate. Reaction R00762 (glpX), as in step 8 of reaction sequence 9.
(7) D-Fructose 6-phosphate + D-Glyceraldehyde 3-phosphate <=> D-Erythrose 4-phosphate + D-Xylulose 5-phosphate. Reaction R01067 (tkt), as in step 1 of reaction sequence 24.
(8) D-Erythrose 4-phosphate + Glycerone phosphate <=> Sedoheptulose 1,7-bisphosphate. Sedoheptulose 1,7-bisphosphate <=> Glycerone phosphate + D-Erythrose 4-phosphate (R01829, EC 4.1.2.13). Catalysed by fructose-bisphosphate aldolase, class I: V6U71_10410.
(9) From the product of step 7: D-Erythrose 4-phosphate + D-Fructose 6-phosphate <=> Sedoheptulose 7-phosphate + D-Glyceraldehyde 3-phosphate. Reaction R08575 (fsa), as in step 2 of reaction sequence 24.
(10) From the product of step 8: Sedoheptulose 1,7-bisphosphate <=> Sedoheptulose 7-phosphate. Sedoheptulose 1,7-bisphosphate + H2O <=> Sedoheptulose 7-phosphate + Orthophosphate (R01845, EC 3.1.3.11, 3.1.3.37). Catalysed by fructose-1,6-bisphosphatase II / sedoheptulose-1,7-bisphosphatase: glpX.
(11) Sedoheptulose 7-phosphate + D-Glyceraldehyde 3-phosphate <=> D-Ribose 5-phosphate + D-Xylulose 5-phosphate. Reaction R01641 (tkt), as in step 3 of reaction sequence 24.
(12) D-Ribose 5-phosphate <=> D-Ribulose 5-phosphate. Reaction R01056 (rpiB), as in step 5 of reaction sequence 24.
(13) From the product of step 11: D-Xylulose 5-phosphate <=> D-Ribulose 5-phosphate. Reaction R01529 (rpe), as in step 4 of reaction sequence 24.
(14) D-Ribulose 5-phosphate <=> D-Ribulose 1,5-bisphosphate. Reaction R01523. No gene is listed for this step.

Reaction sequence 54 (genes listed for only part of it):
(1) GTP <=> Formamidopyrimidine nucleoside triphosphate. GTP + H2O <=> Formamidopyrimidine nucleoside triphosphate (R00428, EC 3.5.4.16). Catalysed by GTP cyclohydrolase IA: folE (V6U71_05375), folE (V6U71_13500).
(2) Formamidopyrimidine nucleoside triphosphate <=> 2,5-Diaminopyrimidine nucleoside triphosphate. Formamidopyrimidine nucleoside triphosphate + H2O <=> 2,5-Diaminopyrimidine nucleoside triphosphate + Formate (R05046, EC 3.5.4.16). Catalysed by GTP cyclohydrolase IA: folE.
(3) 2,5-Diaminopyrimidine nucleoside triphosphate <=> 2,5-Diamino-6-(5'-triphosphoryl-3',4'-trihydroxy-2'-oxopentyl)-amino-4-oxopyrimidine (R05048, EC 3.5.4.16). Catalysed by GTP cyclohydrolase IA: folE.
(4) 2,5-Diamino-6-(5'-triphosphoryl-3',4'-trihydroxy-2'-oxopentyl)-amino-4-oxopyrimidine <=> 7,8-Dihydroneopterin 3'-triphosphate. 7,8-Dihydroneopterin 3'-triphosphate + H2O <=> 2,5-Diamino-6-(5'-triphosphoryl-3',4'-trihydroxy-2'-oxopentyl)-amino-4-oxopyrimidine (R04639, EC 3.5.4.16). Catalysed by GTP cyclohydrolase IA: folE.
(5) 7,8-Dihydroneopterin 3'-triphosphate <=> Dihydroneopterin phosphate. Reaction R04638. No gene is listed for this step.
(6) Dihydroneopterin phosphate <=> 7,8-Dihydroneopterin. Reaction R04621. No gene is listed for this step.
* Alternative to steps 5-6: 7,8-Dihydroneopterin 3'-triphosphate <=> 7,8-Dihydroneopterin. 7,8-Dihydroneopterin 3'-triphosphate + 3 H2O <=> 7,8-Dihydroneopterin + 3 Orthophosphate (R04620, EC 3.1.3.1). Catalysed by alkaline phosphatase D: V6U71_07110, V6U71_07555, V6U71_07695, V6U71_17695.
(7) 7,8-Dihydroneopterin <=> 6-(Hydroxymethyl)-7,8-dihydropterin. Reaction R03504. No gene is listed for this step.
(8) 6-(Hydroxymethyl)-7,8-dihydropterin <=> 6-Hydroxymethyl-7,8-dihydropterin diphosphate. ATP + 6-(Hydroxymethyl)-7,8-dihydropterin <=> AMP + 6-Hydroxymethyl-7,8-dihydropterin diphosphate (R03503, EC 2.7.6.3). Catalysed by 2-amino-4-hydroxy-6-hydroxymethyldihydropteridine diphosphokinase: folK (V6U71_09510).
(9) From the product of step 7: 6-(Hydroxymethyl)-7,8-dihydropterin <=> Dihydropteroate. 6-(Hydroxymethyl)-7,8-dihydropterin + 4-Aminobenzoate <=> Dihydropteroate + H2O (R03066, EC 2.5.1.15). Catalysed by dihydropteroate synthase: folP (V6U71_10875).
(10) From the product of step 8: 6-Hydroxymethyl-7,8-dihydropterin diphosphate <=> Dihydropteroate. 6-Hydroxymethyl-7,8-dihydropterin diphosphate + 4-Aminobenzoate <=> Diphosphate + Dihydropteroate (R03067, EC 2.5.1.15). Catalysed by dihydropteroate synthase: folP.
(11) Dihydropteroate <=> Dihydrofolate. ATP + Dihydropteroate + L-Glutamate <=> ADP + Orthophosphate + Dihydrofolate (R02237, EC 6.3.2.12, 6.3.2.17). Catalysed by dihydrofolate synthase / folylpolyglutamate synthase: V6U71_09790.
(12) Dihydrofolate <=> Tetrahydrofolate. Tetrahydrofolate + NAD+ <=> Dihydrofolate + NADH + H+ (R00936, EC 1.5.1.3). Catalysed by dihydrofolate reductase: V6U71_18350. Alternatively: Tetrahydrofolate + NADP+ <=> Dihydrofolate + NADPH + H+ (R00939, EC 1.5.1.3). Catalysed by dihydrofolate reductase: V6U71_18350.

Reaction sequence 55 (genes listed for only part of it):
(1) L-Glutamate <=> L-Glutamyl-tRNA(Glu). tRNA(Glu) + L-Glutamate + ATP <=> L-Glutamyl-tRNA(Glu) + Diphosphate + AMP (R05578, EC 6.1.1.17). Catalysed by glutamyl-tRNA synthetase: gltX (V6U71_08560), V6U71_20340.
(2) L-Glutamyl-tRNA(Glu) <=> (S)-4-Amino-5-oxopentanoate. Reaction R04109. No gene is listed for this step.
(3) (S)-4-Amino-5-oxopentanoate <=> 5-Aminolevulinate. 5-Aminolevulinate <=> (S)-4-Amino-5-oxopentanoate (R02272, EC 5.4.3.8). Catalysed by glutamate-1-semialdehyde 2,1-aminomutase: V6U71_08280.
(4) 5-Aminolevulinate <=> Porphobilinogen. 2 5-Aminolevulinate <=> Porphobilinogen + 2 H2O (R00036, EC 4.2.1.24). Catalysed by porphobilinogen synthase: hemB (V6U71_16930).
(5) Porphobilinogen <=> Hydroxymethylbilane. 4 Porphobilinogen + H2O <=> Hydroxymethylbilane + 4 Ammonia (R00084, EC 2.5.1.61). Catalysed by hydroxymethylbilane synthase: hemC (V6U71_19825).
(6) Hydroxymethylbilane <=> Uroporphyrinogen III. Hydroxymethylbilane <=> Uroporphyrinogen III + H2O (R03165, EC 4.2.1.75). Catalysed by uroporphyrinogen-III synthase: V6U71_19820.
(7) Uroporphyrinogen III <=> Coproporphyrinogen III. Uroporphyrinogen III <=> Coproporphyrinogen III + 4 CO2 (R03197, EC 4.1.1.37). Catalysed by uroporphyrinogen decarboxylase: hemE (V6U71_20000).
(8) Coproporphyrinogen III <=> Protoporphyrinogen IX. Coproporphyrinogen III + Oxygen <=> Protoporphyrinogen IX + 2 CO2 + 2 H2O (R03220, EC 1.3.3.3). Catalysed by coproporphyrinogen III oxidase: hemF (V6U71_10620). Alternatively: Coproporphyrinogen III + 2 S-Adenosyl-L-methionine <=> Protoporphyrinogen IX + 2 CO2 + 2 L-Methionine + 2 5'-Deoxyadenosine (R06895, EC 1.3.98.3). Catalysed by oxygen-independent coproporphyrinogen III oxidase: hemN (V6U71_13575).
(9) Protoporphyrinogen IX <=> Protoporphyrin. Protoporphyrinogen IX + 3 Acceptor <=> Protoporphyrin + 3 Reduced acceptor (R12605, EC 1.3.99.-). Catalysed by protoporphyrinogen IX oxidase: V6U71_19995.
(10) Protoporphyrin <=> Heme. Protoporphyrin + Fe2+ <=> Heme + 2 H+ (R00310, EC 4.98.1.1). Catalysed by protoporphyrin/coproporphyrin ferrochelatase: hemH (V6U71_13490), hemH (V6U71_18080).

Reaction sequence 56 (genes listed for only part of it):
(1) Acetyl-CoA <=> Malonyl-CoA. Reaction R00742 (V6U71_05015, accC, V6U71_14840, V6U71_02245, accD, V6U71_05010, accB, V6U71_12330, V6U71_14845), as in step 1 of reaction sequence 31.
(2) Malonyl-CoA <=> 3-Oxopropanoate. Reaction R00740. No gene is listed for this step.
(3) 3-Oxopropanoate <=> 3-Hydroxypropanoate. 3-Hydroxypropanoate + NADP+ <=> 3-Oxopropanoate + NADPH + H+ (R09289, EC 1.1.1.-). Catalysed by 3-hydroxypropanoate dehydrogenase: V6U71_14935.
(4) 3-Hydroxypropanoate <=> 3-Hydroxypropionyl-CoA. Reaction R09286. No gene is listed for this step.
(5) 3-Hydroxypropionyl-CoA <=> Propenoyl-CoA. 3-Hydroxypropionyl-CoA <=> Propenoyl-CoA + H2O (R03045, EC 4.2.1.17). Catalysed by enoyl-CoA hydratase: V6U71_19210.
(6) Propenoyl-CoA <=> Propanoyl-CoA. Reaction R00919. No gene is listed for this step.
(7) Propanoyl-CoA <=> (S)-Methylmalonyl-CoA. Reaction R01859 (V6U71_08960, V6U71_08915), as in step 1 of reaction sequence 39.
(8) (S)-Methylmalonyl-CoA <=> (R)-Methylmalonyl-CoA. Reaction R02765 (mce), as in step 2 of reaction sequence 39.
(9) (R)-Methylmalonyl-CoA <=> Succinyl-CoA. Reaction R00833 (scpA), as in step 3 of reaction sequence 39.
(10) Succinyl-CoA <=> Succinate. Reaction R00406. No gene is listed for this step.
(11) Succinate <=> Fumarate. Reaction R02164 (sdhA, V6U71_01340, sdhC, sdhD), as in step 8 of reaction sequence 3.
(12) Fumarate <=> (S)-Malate. Reaction R01082 (V6U71_17445, fumC), as in step 9 of reaction sequence 3.
(13) (S)-Malate <=> L-Malyl-CoA. Reaction R00406. No gene is listed for this step.
(14) L-Malyl-CoA <=> Acetyl-CoA + Glyoxylate. Reaction R00473. No gene is listed for this step.
(15) From the product of step 6: Propanoyl-CoA <=> L-erythro-3-Methylmalyl-CoA. Reaction R00934. No gene is listed for this step.
(16) L-erythro-3-Methylmalyl-CoA <=> 2-Methylfumaryl-CoA. Reaction R05076. No gene is listed for this step.
(17) 2-Methylfumaryl-CoA <=> 3-Methylfumaryl-CoA (R09283, EC 5.4.1.3). Catalysed by 2-methylfumaryl-CoA isomerase: V6U71_02335.
(18) 3-Methylfumaryl-CoA <=> (3S)-Citramalyl-CoA. 3-Methylfumaryl-CoA + H2O <=> (3S)-Citramalyl-CoA (R09282, EC 4.2.1.153). Catalysed by 3-methylfumaryl-CoA hydratase: V6U71_02320.
(19) (3S)-Citramalyl-CoA <=> Acetyl-CoA + Pyruvate. Reaction R00237. No gene is listed for this step.

Reaction sequence 57 (genes listed for only part of it):
(1) beta-D-Glucose 6-phosphate <=> D-Glucono-1,5-lactone 6-phosphate. beta-D-Glucose 6-phosphate + NADP+ <=> D-Glucono-1,5-lactone 6-phosphate + NADPH + H+ (R02736, EC 1.1.1.363, 1.1.1.49). Catalysed by glucose-6-phosphate 1-dehydrogenase: zwf (V6U71_02405). Alternatively: beta-D-Glucose 6-phosphate + NAD+ <=> D-Glucono-1,5-lactone 6-phosphate + NADH + H+ (R10907, EC 1.1.1.363). Catalysed by glucose-6-phosphate 1-dehydrogenase: zwf.
(2) D-Glucono-1,5-lactone 6-phosphate <=> 6-Phospho-D-gluconate. Reaction R02035. No gene is listed for this step.
(3) 6-Phospho-D-gluconate <=> D-Ribulose 5-phosphate. Reaction R01528 or R10221. No gene is listed for this step.
(4) D-Ribulose 5-phosphate <=> D-Xylulose 5-phosphate. Reaction R01529 (rpe), as in step 4 of reaction sequence 24.
(5) From the product of step 3: D-Ribulose 5-phosphate <=> D-Ribose 5-phosphate. Reaction R01056 (rpiB), as in step 5 of reaction sequence 24.
(6) D-Ribose 5-phosphate + D-Xylulose 5-phosphate <=> Sedoheptulose 7-phosphate + D-Glyceraldehyde 3-phosphate. Reaction R01641 (tkt), as in step 3 of reaction sequence 24.
(7) Sedoheptulose 7-phosphate + D-Glyceraldehyde 3-phosphate <=> D-Erythrose 4-phosphate + D-Fructose 6-phosphate. Reaction R08575 (fsa), as in step 2 of reaction sequence 24.
(8) D-Erythrose 4-phosphate + D-Xylulose 5-phosphate <=> D-Fructose 6-phosphate + D-Glyceraldehyde 3-phosphate. Reaction R01067 (tkt), as in step 1 of reaction sequence 24.
(9) D-Fructose 6-phosphate <=> alpha-D-Glucose 6-phosphate. alpha-D-Glucose 6-phosphate <=> D-Fructose 6-phosphate (R13199, EC 5.3.1.9). Catalysed by glucose-6-phosphate isomerase: pgi (V6U71_08895).
(10) alpha-D-Glucose 6-phosphate <=> beta-D-Glucose 6-phosphate (R02739, EC 5.3.1.9). Catalysed by glucose-6-phosphate isomerase: pgi.

Reaction sequence 58 (genes listed for only part of it):
(1) alpha-D-Glucose <=> alpha-D-Glucose 6-phosphate. ATP + alpha-D-Glucose <=> ADP + alpha-D-Glucose 6-phosphate (R01786, EC 2.7.1.2). Catalysed by glucokinase: V6U71_08235.
(2) alpha-D-Glucose 6-phosphate <=> D-Fructose 6-phosphate. Reaction R13199 (pgi), as in step 9 of reaction sequence 57.
(3) D-Fructose 6-phosphate <=> D-Fructose 1,6-bisphosphate. Reaction R00756 or R05805. No gene is listed for this step.
(4) D-Fructose 1,6-bisphosphate <=> Glycerone phosphate + D-Glyceraldehyde 3-phosphate. Reaction R01068 (V6U71_10410), as in step 7 of reaction sequence 9.
(5) Glycerone phosphate <=> D-Glyceraldehyde 3-phosphate. Reaction R01015 (tpiA), as in step 6 of reaction sequence 9.
(6) D-Glyceraldehyde 3-phosphate <=> 3-Phospho-D-glyceroyl phosphate. Reaction R01061 (gap), as in step 5 of reaction sequence 9.
(7) 3-Phospho-D-glyceroyl phosphate <=> 3-Phospho-D-glycerate. Reaction R01512 (V6U71_10420), as in step 4 of reaction sequence 9.
(8) 3-Phospho-D-glycerate <=> 2-Phospho-D-glycerate. Reaction R01518 (gpmA), as in step 3 of reaction sequence 9.

Name of this pathway: Metabolic pathways - Sphingopyxis sp. J-6
KEGG pathway spjj01100
